Glycolysis / Gluconeogenesis in Corynebacterium ulcerans 0102
Subsystem of Path2Models BMID000000142169, a genome-scale metabolic model of Corynebacterium ulcerans 0102. It holds 35 reactions and 32 genes.
The model assigns no subsystems; reactions are grouped by the KEGG pathway of their KEGG reaction, so a group may be only a fragment of its pathway. Arrows are two-way because the pipeline did not curate directions.

1. D-fructose-1,6-bisphosphate D-glyceraldehyde-3-phosphate-lyase (glycerone-phosphate-forming), EC 4.1.2.13
   D-fructofuranose 1,6-bisphosphate(4-) <=> D-glyceraldehyde 3-phosphate + glycerone phosphate  (intracellular)
   Genes: CULC0102_2084
   KEGG R01068, R01070

2. D-glyceraldehyde-3-phosphate:NAD+ oxidoreductase (phosphorylating), EC 1.2.1.12, 1.2.1.13, 1.2.1.59
   H(+) + NADH(2-) + 3-phosphonato-D-glyceroyl phosphate(4-) <=> D-glyceraldehyde 3-phosphate + NAD(+) + phosphate  (intracellular)
   Genes: CULC0102_0848 or CULC0102_1337
   KEGG R01061

3. D-glyceraldehyde-3-phosphate aldose-ketose-isomerase, EC 5.3.1.1
   glycerone phosphate <=> D-glyceraldehyde 3-phosphate  (intracellular)
   Genes: CULC0102_1335
   KEGG R01015

4. D-glyceraldehyde-3-phosphate:NADP+ oxidoreductase (phosphorylating), EC 1.2.1.13, 1.2.1.59
   H(+) + 3-phosphonato-D-glyceroyl phosphate(4-) + NADPH <=> NADP(+) + D-glyceraldehyde 3-phosphate + phosphate  (intracellular)
   Genes: CULC0102_0848 or CULC0102_1337
   KEGG R01063

5. Ethanol:NADP+ oxidoreductase, EC 1.1.1.1, 1.1.1.184, 1.1.1.191, 1.1.1.2, 1.1.1.21, 1.1.1.215, 1.1.1.263, 1.1.1.265, 1.1.1.283, 1.1.1.71, 1.1.1.72, 1.1.1.79, 1.1.1.91
   H(+) + NADPH + acetaldehyde <=> ethanol + NADP(+)  (intracellular)
   Genes: CULC0102_2114
   KEGG R00746

6. ethanol:NAD+ oxidoreductase, EC 1.1.1.1, 1.1.1.6, 1.1.1.71, 1.1.1.78
   H(+) + NADH(2-) + acetaldehyde <=> ethanol + NAD(+)  (intracellular)
   Genes: CULC0102_2114
   KEGG R00754

7. ethanol:cytochrome c oxidoreductase, EC 1.1.2.8
   2 H(+) + 2 ferrocytochrome c + acetaldehyde <=> 2 ferricytochrome c + ethanol  (intracellular)
   Genes: CULC0102_2114
   KEGG R05198

8. ethanol:cytochrome c oxidoreductase, EC 1.1.2.7
   2 H(+) + 2 a reduced cytochrome cL + acetaldehyde <=> ethanol + 2 Cytochrome cL  (intracellular)
   Genes: CULC0102_2114
   KEGG R09127

9. (S)-Lactate:NAD+ oxidoreductase, EC 1.1.1.27
   H(+) + NADH(2-) + pyruvate <=> (S)-lactate + NAD(+)  (intracellular)
   Genes: CULC0102_0393 or CULC0102_2218
   KEGG R00703

10. enzyme N6-(dihydrolipoyl)lysine:NAD+ oxidoreductase, EC 1.8.1.4
   H(+) + NADH(2-) + Enzyme N6-(lipoyl)lysine <=> dihydrolipoylprotein + NAD(+)  (intracellular)
   Genes: CULC0102_0333 or CULC0102_0630 or CULC0102_1673 or CULC0102_1718
   KEGG R07618

11. acetyl-CoA:enzyme N6-(dihydrolipoyl)lysine S-acetyltransferase, EC 2.3.1.12
   dihydrolipoylprotein + acetyl-CoA(4-) <=> CoA + [Dihydrolipoyllysine-residue acetyltransferase] S-acetyldihydrolipoyllysine  (intracellular)
   Genes: CULC0102_0333 or CULC0102_0630 or CULC0102_1718
   KEGG R02569

12. R03270, EC 1.2.4.1
   H(+) + [Dihydrolipoyllysine-residue acetyltransferase] S-acetyldihydrolipoyllysine + Thiamine diphosphate <=> 2-Hydroxyethyl-ThPP + Enzyme N6-(lipoyl)lysine  (intracellular)
   Genes: CULC0102_1718 or CULC0102_0333 or CULC0102_0630
   KEGG R03270

13. pyruvate:thiamin diphosphate acetaldehydetransferase (decarboxylating), EC 1.2.4.1, 2.2.1.6, 4.1.1.1
   H(+) + H(+) + pyruvate + Thiamine diphosphate <=> CO(2) + 2-Hydroxyethyl-ThPP  (intracellular)
   Genes: CULC0102_1718 or CULC0102_1051 or CULC0102_1052 or CULC0102_0333 or CULC0102_0630
   KEGG R00014

14. GTP:oxaloacetate carboxy-lyase (adding GTP;phosphoenolpyruvate-forming), EC 4.1.1.32
   H(+) + oxaloacetate + GTP <=> CO(2) + GDP(2-) + phosphoenolpyruvate  (intracellular)
   Genes: CULC0102_2169 or CULC0102_1334
   KEGG R00431

15. ITP:oxaloacetate carboxy-lyase (adding ITP; phosphoenolpyruvate-forming), EC 4.1.1.32, 4.1.1.49
   H(+) + CO(2) + phosphoenolpyruvate + IDP <=> ITP(3-) + oxaloacetate  (intracellular)
   Genes: CULC0102_2169 or CULC0102_1334
   KEGG R00726

16. ATP:oxaloacetate carboxy-lyase (transphosphorylating;phosphoenolpyruvate-forming), EC 4.1.1.49
   CO(2) + ADP + phosphoenolpyruvate <=> ATP + oxaloacetate  (intracellular)
   Genes: CULC0102_1334 or CULC0102_2169
   KEGG R00341

17. pyruvate:ferredoxin 2-oxidoreductase (CoA-acetylating), EC 1.2.7.-, 1.2.7.1
   H(+) + CO(2) + reduced ferredoxin + acetyl-CoA(4-) <=> CoA + oxidized ferredoxin + pyruvate  (intracellular)
   Genes: CULC0102_0333 or CULC0102_0345 or CULC0102_0630 or CULC0102_1718
   KEGG R01196

18. ATP:pyruvate 2-O-phosphotransferase, EC 2.7.1.40
   pyruvate + ATP <=> H(+) + ADP + phosphoenolpyruvate  (intracellular)
   Genes: CULC0102_1584 or CULC0102_1806
   KEGG R00200

19. 2-phospho-D-glycerate hydro-lyase (phosphoenolpyruvate-forming), EC 4.2.1.11
   H2O + phosphoenolpyruvate <=> 2-phospho-D-glycerate  (intracellular)
   Genes: CULC0102_0868
   KEGG R00658

20. 2-Phospho-D-glycerate 2,3-phosphomutase, EC 5.4.2.1, 5.4.2.4
   3-phospho-D-glycerate <=> 2-phospho-D-glycerate  (intracellular)
   Genes: CULC0102_0351 or CULC0102_1710 or CULC0102_1792 or CULC0102_2205
   KEGG R01518

21. ATP:D-fructose-6-phosphate 1-phosphotransferase, EC 2.7.1.11
   H(+) + D-fructofuranose 1,6-bisphosphate(4-) + ADP <=> ATP + beta-D-fructofuranose 6-phosphate(2-)  (intracellular)
   Genes: CULC0102_1040 or CULC0102_0893
   KEGG R00756, R04779

22. D-Fructose-1,6-bisphosphate 1-phosphohydrolase, EC 3.1.3.11
   H2O + D-fructofuranose 1,6-bisphosphate(4-) <=> beta-D-fructofuranose 6-phosphate(2-) + phosphate  (intracellular)
   Genes: CULC0102_0893 or CULC0102_1040
   KEGG R00762, R04780

23. alpha-D-Glucose 6-phosphate ketol-isomerase, EC 5.3.1.9
   beta-D-fructofuranose 6-phosphate(2-) <=> alpha-D-glucose 6-phosphate(2-)  (intracellular)
   Genes: CULC0102_0792
   KEGG R02740

24. alpha-D-Glucose 1-phosphate 1,6-phosphomutase, EC 5.4.2.10, 5.4.2.2, 5.4.2.5, 5.4.2.6, 5.4.2.8
   alpha-D-glucose 6-phosphate(2-) <=> alpha-D-glucose 1-phosphate(2-)  (intracellular)
   Genes: CULC0102_1907
   KEGG R00959

25. alpha-D-Glucose 6-phosphate ketol-isomerase, EC 5.1.3.15, 5.3.1.9
   alpha-D-glucose 6-phosphate(2-) <=> beta-D-glucose 6-phosphate(2-)  (intracellular)
   Genes: CULC0102_0792 or CULC0102_2314
   KEGG R02739

26. D-glucose-6-phosphate aldose-ketose-isomerase, EC 5.3.1.9
   beta-D-fructofuranose 6-phosphate(2-) <=> beta-D-glucose 6-phosphate(2-)  (intracellular)
   Genes: CULC0102_0792
   KEGG R00771, R03321

27. ATP:beta-D-glucose 6-phosphotransferase, EC 2.7.1.1, 2.7.1.2
   H(+) + beta-D-glucose 6-phosphate(2-) + ADP <=> beta-D-glucose + ATP  (intracellular)
   Genes: CULC0102_1653 or CULC0102_2297 or CULC0102_1433
   KEGG R01600

28. Polyphosphate:D-glucose 6-phosphotransferase, EC 2.7.1.63
   beta-D-glucose + an oligophosphate <=> an oligophosphate + beta-D-glucose 6-phosphate(2-)  (intracellular)
   Genes: CULC0102_1433 or CULC0102_1653 or CULC0102_2297
   KEGG R02187

29. Polyphosphate:D-glucose 6-phosphotransferase, EC 2.7.1.63
   an oligophosphate + alpha-D-glucose <=> an oligophosphate + alpha-D-glucose 6-phosphate(2-)  (intracellular)
   Genes: CULC0102_1433 or CULC0102_1653 or CULC0102_2297
   KEGG R02189

30. ATP:alpha-D-glucose 6-phosphotransferase, EC 2.7.1.1, 2.7.1.2
   H(+) + alpha-D-glucose 6-phosphate(2-) + ADP <=> ATP + alpha-D-glucose  (intracellular)
   Genes: CULC0102_1653 or CULC0102_2297 or CULC0102_1433
   KEGG R01786

31. alpha-D-Glucose 6-phosphate phosphohydrolase, EC 3.1.3.9
   H2O + alpha-D-glucose 6-phosphate(2-) <=> phosphate + alpha-D-glucose  (intracellular)
   Genes: CULC0102_1433 or CULC0102_1653 or CULC0102_2297
   KEGG R01788

32. ADP:D-glucose 6-phosphotransferase, EC 2.7.1.147
   H(+) + AMP + alpha-D-glucose 6-phosphate(2-) <=> ADP + alpha-D-glucose  (intracellular)
   Genes: CULC0102_1433 or CULC0102_1653 or CULC0102_2297
   KEGG R09085

33. ADP:D-glucose 6-phosphotransferase, EC 2.7.1.147
   H(+) + AMP + beta-D-glucose 6-phosphate(2-) <=> beta-D-glucose + ADP  (intracellular)
   Genes: CULC0102_1433 or CULC0102_1653 or CULC0102_2297
   KEGG R09086

34. ADP:D-fructose-6-phosphate 1-phosphotransferase, EC 2.7.1.146
   H(+) + AMP + D-fructofuranose 1,6-bisphosphate(4-) <=> ADP + beta-D-fructofuranose 6-phosphate(2-)  (intracellular)
   Genes: CULC0102_0893 or CULC0102_1040
   KEGG R05805, R09084

35. ATP:3-phospho-D-glycerate 1-phosphotransferase, EC 2.7.2.3
   3-phosphonato-D-glyceroyl phosphate(4-) + ADP <=> 3-phospho-D-glycerate + ATP  (intracellular)
   Genes: CULC0102_1336
   KEGG R01512

Genes: CULC0102_2084, CULC0102_2114, CULC0102_1718, CULC0102_1051, CULC0102_1052, CULC0102_0333, CULC0102_0630, CULC0102_0393, CULC0102_2218, CULC0102_1584, CULC0102_1806, CULC0102_0868, CULC0102_0351, CULC0102_1710, CULC0102_1792, CULC0102_2205, CULC0102_0848, CULC0102_1337, CULC0102_1335, CULC0102_1040, CULC0102_0893, CULC0102_0792, CULC0102_1907, CULC0102_1653, CULC0102_2297, CULC0102_1433, CULC0102_2314, CULC0102_1673, CULC0102_1336, CULC0102_2169, CULC0102_1334, CULC0102_0345